One subsystem of AGORA2 Streptococcus pneumoniae SP11 BS70, a genome-scale metabolic model of Streptococcus pneumoniae SP11 BS70, version 2.01: 123 reactions and 16 genes.

- 14-methyl-hexa-decanoyl-ACP + Coenzyme A ⇌ acyl carrier protein + fa12coa,Anteiso-C17:0 CoA Anteisoheptadecanoyl-CoA in the cytosol. 14-methyl-hexa-decanoyl-ACP[acyl-carrier-protein] transferase (EC 2.3.1.180), encoded by CGSSP11BS70_RS14340.
- 2-methylbutanoyl-CoA(4-) + acyl carrier protein ⇌ 2-methylbutanoyl-ACP,2-methylbutyryl-ACP + Coenzyme A in the cytosol. 2-methylbutanoyl-CoA[acyl-carrier-protein] transferase (EC 2.3.1.180), encoded by CGSSP11BS70_RS14340.
- 12-methyl-tetra-decanoyl-ACP + Coenzyme A ⇌ acyl carrier protein + fa4coa,Anteiso-C15:0 CoA Anteisopentadecanoyl-CoA in the cytosol. 12-methyl-tetra-decanoyl-ACP[acyl-carrier-protein] transferase (EC 2.3.1.180), encoded by CGSSP11BS70_RS14340.
- acyl carrier protein + isobutyryl-CoA(4-) ⇌ 2-methylpropionyl-ACP,isobutyryl-ACP + Coenzyme A in the cytosol. 2-methylpropionyl-CoA[acyl-carrier-protein] transferase (EC 2.3.1.180), encoded by CGSSP11BS70_RS14340.
- 14-methyl-pentadecanoyl-ACP + Coenzyme A ⇌ acyl carrier protein + fa6coa,Iso-C16:0 CoA Isohexadecanoyl-CoA in the cytosol. 14-methyl-pentadecanoyl-ACP[acyl-carrier-protein] transferase (EC 2.3.1.180), encoded by CGSSP11BS70_RS14340.
- 15-methyl-hexa-decanoyl-ACP + Coenzyme A ⇌ acyl carrier protein + fa11coa, Iso-C17:0 CoA Isoheptadecanoyl-CoA in the cytosol. 15-methyl-hexa-decanoyl-ACP[acyl-carrier-protein] transferase (EC 2.3.1.180), encoded by CGSSP11BS70_RS14340.
- 13-methyl-tetra-decanoyl-ACP + Coenzyme A ⇌ acyl carrier protein + fa3coa,Iso-C15:0 CoA Isopentadecanoyl-CoA in the cytosol. 13-methyl-tetra-decanoyl-ACP[acyl-carrier-protein] transferase (EC 2.3.1.180), encoded by CGSSP11BS70_RS14340.
- 12-methyl-tridecanoyl-ACP + Coenzyme A ⇌ acyl carrier protein + fa1coa,Iso-C14:0 CoA Isotetradecanoyl-CoA in the cytosol. 12-methyl-tridecanoyl-ACP[acyl-carrier-protein] transferase (EC 2.3.1.180), encoded by CGSSP11BS70_RS14340.
- acyl carrier protein + Isovaleryl-CoA ⇌ 3-methylbutanoyl-ACP,isovaleryl-ACP + Coenzyme A in the cytosol. 3-methylbutanoyl-CoA[acyl-carrier-protein] transferase (EC 2.3.1.180), encoded by CGSSP11BS70_RS14340.
- Coenzyme A + Palmitoyl-ACP (n-C16:0ACP) ⇌ acyl carrier protein + Palmitoyl-CoA (n-C16:0CoA) in the cytosol. hexadecanoyl-ACP[acyl-carrier-protein] transferase (EC 2.3.1.180), encoded by CGSSP11BS70_RS14340.
- Coenzyme A + Octadecanoyl-ACP (n-C18:0ACP) ⇌ acyl carrier protein + Stearoyl-CoA (n-C18:0CoA) in the cytosol. stearyl-ACP[acyl-carrier-protein] transferase (EC 2.3.1.180), encoded by CGSSP11BS70_RS14340.
- Coenzyme A + Myristoyl-ACP (n-C14:0ACP) ⇌ acyl carrier protein + Tetradecanoyl-CoA (n-C14:0CoA) in the cytosol. tetradecanoyl-ACP[acyl-carrier-protein] transferase (EC 2.3.1.180), encoded by CGSSP11BS70_RS14340.
- 1-tetradecanoyl-sn-glycerol 3-phosphate + Tetradecanoyl-CoA (n-C14:0CoA) → Coenzyme A + 1,2-ditetradecanoyl-sn-glycerol 3-phosphate in the cytosol. myristoyl-1-acylglycerol-3-phosphate O-acyltransferase (EC 2.3.1.51), encoded by CGSSP11BS70_RS17430.
- CTP + proton + 1,2-ditetradecanoyl-sn-glycerol 3-phosphate → CDP-1,2-ditetradecanoylglycerol + Diphosphate in the cytosol. CDP-diacylglycerol synthetase (n-C14:0) (EC 2.7.7.41), encoded by CGSSP11BS70_RS13715.
- CDP-1,2-ditetradecanoylglycerol + Glycerol 3-phosphate → CMP + proton + Phosphatidylglycerophosphate (ditetradecanoyl, n-C14:0) in the cytosol. Phosphatidylglycerol synthase (n-C14:0) (EC 2.7.8.5), encoded by CGSSP11BS70_RS18625.
- Water + Phosphatidylglycerophosphate (ditetradecanoyl, n-C14:0) → Phosphatidylglycerol (ditetradecanoyl, n-C14:0) + hydrogenphosphate in the cytosol. phosphatidylglycerol phosphate phosphatase (n-C14:0) (EC 3.1.3.27), encoded by CGSSP11BS70_RS20395.
- 2 Phosphatidylglycerol (ditetradecanoyl, n-C14:0) ⇌ cardiolipin (tetratetradecanoyl, n-C14:0) + Glycerol in the cytosol. myristoyl-cardiolipin synthase (EC 2.7.8.-), encoded by CGSSP11BS70_RS13410.
- 2 Phosphatidylglycerol (dihexadecanoyl, n-C16:0) ⇌ cardiolipin (tetrahexadecanoyl, n-C16:0) + Glycerol in the cytosol. palmitoyl-cardiolipin synthase (EC 2.7.8.-), encoded by CGSSP11BS70_RS13410.
- 2 Phosphatidylglycerol (dioctadecanoyl, n-C18:0) ⇌ cardiolipin (tetraoctadecanoyl, n-C18:0) + Glycerol in the cytosol. stearoyl-cardiolipin synthase (EC 2.7.8.-), encoded by CGSSP11BS70_RS13410.
- 2 Phosphatidylglycerol (12-methyl-tetradecanoyl, anteiso-C15) ⇌ cardiolipin (12-methyl-tetradecanoyl, anteiso-C15) + Glycerol in the cytosol. anteisopentadecanoyl-cardiolipin synthase (EC 2.7.8.-), encoded by CGSSP11BS70_RS13410.
- 2 Phosphatidylglycerol (14-methyl-hexadecanoyl, anteiso-C17) ⇌ cardiolipin (14-methyl-hexadecanoyl, anteiso-C17) + Glycerol in the cytosol. anteisoheptadecanoyl-cardiolipin synthase (EC 2.7.8.-), encoded by CGSSP11BS70_RS13410.
- 2 Phosphatidylglycerol (12-methyltridecanoyl, iso-C14) ⇌ cardiolipin (12-methyl-tridecanoyl, iso-C14) + Glycerol in the cytosol. isotetradecanoyl-cardiolipin synthase (EC 2.7.8.-), encoded by CGSSP11BS70_RS13410.
- 2 Phosphatidylglycerol (13-methyltetradecanoyl, iso-C15) ⇌ cardiolipin (13-methyl-tetradecanoyl, iso-C15) + Glycerol in the cytosol. isopentadecanoyl-cardiolipin synthase (EC 2.7.8.-), encoded by CGSSP11BS70_RS13410.
- 2 Phosphatidylglycerol (14-methylpentadecanoyl, iso-C16) ⇌ cardiolipin (14-methyl-pentadecanoyl, iso-C16) + Glycerol in the cytosol. isohexadecanoyl-cardiolipin synthase (EC 2.7.8.-), encoded by CGSSP11BS70_RS13410.
- 2 Phosphatidylglycerol (15-methyl-hexadecanoyl, iso-C17) ⇌ cardiolipin (15-methyl-hexadecanoyl, iso-C17) + Glycerol in the cytosol. isoheptadecanoyl-cardiolipin synthase (EC 2.7.8.-), encoded by CGSSP11BS70_RS13410.
- Glycerol + Nicotinamide adenine dinucleotide → glycerone + proton + Nicotinamide adenine dinucleotide - reduced in the cytosol. Glycerol dehydrogenase (EC 1.1.1.6), encoded by CGSSP11BS70_RS13675.
- ATP + Glycerol → ADP + Glycerol 3-phosphate + proton in the cytosol. Glycerol Kinase (EC 2.7.1.30), encoded by CGSSP11BS70_RS18815.
- Dodecanoyl-ACP (n-C12:0ACP) + Glycerol 3-phosphate → 1-acyl-sn-glycerol 3-phosphate(2-) + acyl carrier protein in the cytosol. glycerol-3-phosphate acyltransferase (C12:0) (EC 2.3.1.15), encoded by CGSSP11BS70_RS12615 and CGSSP11BS70_RS15175.
- 1-acyl-sn-glycerol 3-phosphate(2-) + Dodecanoyl-ACP (n-C12:0ACP) → acyl carrier protein + 1,2-didodecanoyl-sn-glycerol 3-phosphate in the cytosol. 1-tetradecanoyl-sn-glycerol 3-phosphate O-acyltransferase (n-C12:0) (EC 2.3.1.51), encoded by CGSSP11BS70_RS17430.
- CTP + proton + 1,2-didodecanoyl-sn-glycerol 3-phosphate → CDP-1,2-didodecanoylglycerol + Diphosphate in the cytosol. CDP-diacylglycerol synthetase (n-C12:0) (EC 2.7.7.41), encoded by CGSSP11BS70_RS13715.
- CDP-1,2-didodecanoylglycerol + Glycerol 3-phosphate → CMP + proton + Phosphatidylglycerophosphate (didodecanoyl, n-C12:0) in the cytosol. Phosphatidylglycerol synthase (n-C12:0) (EC 2.7.8.5), encoded by CGSSP11BS70_RS18625.
- Water + Phosphatidylglycerophosphate (didodecanoyl, n-C12:0) → Phosphatidylglycerol (didodecanoyl, n-C12:0) + hydrogenphosphate in the cytosol. phosphatidylglycerol phosphate phosphatase (n-C14:0) (EC 3.1.3.27), encoded by CGSSP11BS70_RS20395.
- Glycerol 3-phosphate + Myristoyl-ACP (n-C14:0ACP) → 1-tetradecanoyl-sn-glycerol 3-phosphate + acyl carrier protein in the cytosol. glycerol-3-phosphate acyltransferase (C14:0) (EC 2.3.1.15), encoded by CGSSP11BS70_RS12615 and CGSSP11BS70_RS15175.
- 1-tetradecanoyl-sn-glycerol 3-phosphate + Myristoyl-ACP (n-C14:0ACP) → acyl carrier protein + 1,2-ditetradecanoyl-sn-glycerol 3-phosphate in the cytosol. 1-tetradecanoyl-sn-glycerol 3-phosphate O-acyltransferase (n-C14:0) (EC 2.3.1.51), encoded by CGSSP11BS70_RS17430.
- Glycerol 3-phosphate + cis-tetradec-7-enoyl-[acyl-carrier protein] (n-C14:1) → 1-tetradec-7-enoyl-sn-glycerol 3-phosphate + acyl carrier protein in the cytosol. glycerol-3-phosphate acyltransferase (C14:1) (EC 2.3.1.15), encoded by CGSSP11BS70_RS12615 and CGSSP11BS70_RS15175.
- 1-tetradec-7-enoyl-sn-glycerol 3-phosphate + cis-tetradec-7-enoyl-[acyl-carrier protein] (n-C14:1) → acyl carrier protein + 1,2-ditetradec-7-enoyl-sn-glycerol 3-phosphate in the cytosol. 1-tetradec-7-enoyl-sn-glycerol 3-phosphate O-acyltransferase (n-C14:1) (EC 2.3.1.51), encoded by CGSSP11BS70_RS17430.
- CTP + proton + 1,2-ditetradec-7-enoyl-sn-glycerol 3-phosphate → CDP-1,2-ditetradec-7-enoylglycerol + Diphosphate in the cytosol. CDP-diacylglycerol synthetase (n-C14:1) (EC 2.7.7.41), encoded by CGSSP11BS70_RS13715.
- CDP-1,2-ditetradec-7-enoylglycerol + Glycerol 3-phosphate → CMP + proton + Phosphatidylglycerophosphate (ditetradec-7-enoyl, n-C14:1) in the cytosol. Phosphatidylglycerol synthase (n-C14:1) (EC 2.7.8.5), encoded by CGSSP11BS70_RS18625.
- Water + Phosphatidylglycerophosphate (ditetradec-7-enoyl, n-C14:1) → Phosphatidylglycerol (ditetradec-7-enoyl, n-C14:1) + hydrogenphosphate in the cytosol. phosphatidylglycerol phosphate phosphatase (n-C14:1) (EC 3.1.3.27), encoded by CGSSP11BS70_RS20395.
- Glycerol 3-phosphate + Palmitoyl-ACP (n-C16:0ACP) → 1-hexadecanoyl-sn-glycerol 3-phosphate + acyl carrier protein in the cytosol. glycerol-3-phosphate acyltransferase (C16:0) (EC 2.3.1.15), encoded by CGSSP11BS70_RS15175 and CGSSP11BS70_RS12615.
- 1-hexadecanoyl-sn-glycerol 3-phosphate + Palmitoyl-CoA (n-C16:0CoA) → Coenzyme A + 1,2-dihexadecanoyl-sn-glycerol 3-phosphate in the cytosol. palmitoyl-1-acylglycerol-3-phosphate O-acyltransferase (EC 2.3.1.51), encoded by CGSSP11BS70_RS17430.
- CTP + proton + 1,2-dihexadecanoyl-sn-glycerol 3-phosphate → CDP-1,2-dihexadecanoylglycerol + Diphosphate in the cytosol. CDP-diacylglycerol synthetase (n-C16:0) (EC 2.7.7.41), encoded by CGSSP11BS70_RS13715.
- CDP-1,2-dihexadecanoylglycerol + Glycerol 3-phosphate → CMP + proton + Phosphatidylglycerophosphate (dihexadecanoyl, n-C16:0) in the cytosol. Phosphatidylglycerol synthase (n-C16:0) (EC 2.7.8.5), encoded by CGSSP11BS70_RS18625.
- Water + Phosphatidylglycerophosphate (dihexadecanoyl, n-C16:0) → Phosphatidylglycerol (dihexadecanoyl, n-C16:0) + hydrogenphosphate in the cytosol. phosphatidylglycerol phosphate phosphatase (n-C16:0) (EC 3.1.3.27), encoded by CGSSP11BS70_RS20395.
- 1-hexadecanoyl-sn-glycerol 3-phosphate + Palmitoyl-ACP (n-C16:0ACP) → acyl carrier protein + 1,2-dihexadecanoyl-sn-glycerol 3-phosphate in the cytosol. 1-hexadecanoyl-sn-glycerol 3-phosphate O-acyltransferase (n-C16:0) (EC 2.3.1.51), encoded by CGSSP11BS70_RS17430.
- Glycerol 3-phosphate + cis-hexadec-9-enoyl-[acyl-carrier protein] (n-C16:1) → 1-hexadec-9-enoyl-sn-glycerol 3-phosphate + acyl carrier protein in the cytosol. glycerol-3-phosphate acyltransferase (C16:1) (EC 2.3.1.15), encoded by CGSSP11BS70_RS12615 and CGSSP11BS70_RS15175.
- 1-hexadec-9-enoyl-sn-glycerol 3-phosphate + cis-hexadec-9-enoyl-[acyl-carrier protein] (n-C16:1) → acyl carrier protein + 1,2-dihexadec-9-enoyl-sn-glycerol 3-phosphate in the cytosol. 1-hexadec-7-enoyl-sn-glycerol 3-phosphate O-acyltransferase (n-C16:1) (EC 2.3.1.51), encoded by CGSSP11BS70_RS17430.
- CTP + proton + 1,2-dihexadec-9-enoyl-sn-glycerol 3-phosphate → CDP-1,2-dihexadec-9-enoylglycerol + Diphosphate in the cytosol. CDP-diacylglycerol synthetase (n-C16:1) (EC 2.7.7.41), encoded by CGSSP11BS70_RS13715.
- CDP-1,2-dihexadec-9-enoylglycerol + Glycerol 3-phosphate → CMP + proton + Phosphatidylglycerophosphate (dihexadec-9-enoyl, n-C16:1) in the cytosol. Phosphatidylglycerol synthase (n-C16:1) (EC 2.7.8.5), encoded by CGSSP11BS70_RS18625.
- Water + Phosphatidylglycerophosphate (dihexadec-9-enoyl, n-C16:1) → Phosphatidylglycerol (dihexadec-9-enoyl, n-C16:1) + hydrogenphosphate in the cytosol. phosphatidylglycerol phosphate phosphatase (n-C16:1) (EC 3.1.3.27), encoded by CGSSP11BS70_RS20395.
- Glycerol 3-phosphate + Octadecanoyl-ACP (n-C18:0ACP) → 1-octadecanoyl-sn-glycerol 3-phosphate + acyl carrier protein in the cytosol. glycerol-3-phosphate acyltransferase (C18:0) (EC 2.3.1.15), encoded by CGSSP11BS70_RS15175 and CGSSP11BS70_RS12615.
- 1-octadecanoyl-sn-glycerol 3-phosphate + Stearoyl-CoA (n-C18:0CoA) → Coenzyme A + 1,2-dioctadecanoyl-sn-glycerol 3-phosphate in the cytosol. stearoyl-1-acylglycerol-3-phosphate O-acyltransferase (EC 2.3.1.51), encoded by CGSSP11BS70_RS17430.
- CTP + proton + 1,2-dioctadecanoyl-sn-glycerol 3-phosphate → CDP-1,2-dioctadecanoylglycerol + Diphosphate in the cytosol. CDP-diacylglycerol synthetase (n-C18:0) (EC 2.7.7.41), encoded by CGSSP11BS70_RS13715.
- CDP-1,2-dioctadecanoylglycerol + Glycerol 3-phosphate → CMP + proton + Phosphatidylglycerophosphate (dioctadecanoyl, n-C18:0) in the cytosol. Phosphatidylglycerol synthase (n-C18:0) (EC 2.7.8.5), encoded by CGSSP11BS70_RS18625.
- Water + Phosphatidylglycerophosphate (dioctadecanoyl, n-C18:0) → Phosphatidylglycerol (dioctadecanoyl, n-C18:0) + hydrogenphosphate in the cytosol. phosphatidylglycerol phosphate phosphatase (n-C18:0) (EC 3.1.3.27), encoded by CGSSP11BS70_RS20395.
- CDP-1,2-dioctadecanoylglycerol + L-serine → CMP + proton + phosphatidylserine (dioctadecanoyl, n-C18:0) in the cytosol. Phosphatidylserine syntase (n-C18:0) (EC 2.7.8.8), no gene assigned.
- proton + phosphatidylserine (dioctadecanoyl, n-C18:0) → Carbon dioxide + phosphatidylethanolamine (dioctadecanoyl, n-C18:0) in the cytosol. Phosphatidylserine decarboxylase (n-C18:0) (EC 4.1.1.65), no gene assigned.
- Water + 1,2-dioctadecanoyl-sn-glycerol 3-phosphate → 1,2-Diacyl-sn-glycerol (dioctadecanoyl, n-C18:0) + hydrogenphosphate in the cytosol. Phosphatidate phosphatase (n-C18:0) (EC 3.1.3.4), no gene assigned.
- 1,2-Diacyl-sn-glycerol (dioctadecanoyl, n-C18:0) + ATP → ADP + proton + 1,2-dioctadecanoyl-sn-glycerol 3-phosphate in the cytosol. diacylglycerol kinase (n-C18:0) (EC 2.7.1.107), encoded by CGSSP11BS70_RS21090.
- 1-octadecanoyl-sn-glycerol 3-phosphate + Octadecanoyl-ACP (n-C18:0ACP) → acyl carrier protein + 1,2-dioctadecanoyl-sn-glycerol 3-phosphate in the cytosol. 1-octadecanoyl-sn-glycerol 3-phosphate O-acyltransferase (n-C18:0) (EC 2.3.1.51), encoded by CGSSP11BS70_RS17430.
- Glycerol 3-phosphate + cis-octadec-11-enoyl-[acyl-carrier protein] (n-C18:1) → 1-octadec-11-enoyl-sn-glycerol 3-phosphate + acyl carrier protein in the cytosol. glycerol-3-phosphate acyltransferase (C18:1) (EC 2.3.1.15), encoded by CGSSP11BS70_RS12615 and CGSSP11BS70_RS15175.
- 1-octadec-11-enoyl-sn-glycerol 3-phosphate + cis-octadec-11-enoyl-[acyl-carrier protein] (n-C18:1) → acyl carrier protein + 1,2-dioctadec-11-enoyl-sn-glycerol 3-phosphate in the cytosol. 1-octadec-7-enoyl-sn-glycerol 3-phosphate O-acyltransferase (n-C18:1) (EC 2.3.1.51), encoded by CGSSP11BS70_RS17430.
- CTP + proton + 1,2-dioctadec-11-enoyl-sn-glycerol 3-phosphate → CDP-1,2-dioctadec-11-enoylglycerol + Diphosphate in the cytosol. CDP-diacylglycerol synthetase (n-C18:1) (EC 2.7.7.41), encoded by CGSSP11BS70_RS13715.
- CDP-1,2-dioctadec-11-enoylglycerol + Glycerol 3-phosphate → CMP + proton + Phosphatidylglycerophosphate (dioctadec-11-enoyl, n-C18:1) in the cytosol. Phosphatidylglycerol synthase (n-C18:1) (EC 2.7.8.5), encoded by CGSSP11BS70_RS18625.
- Water + Phosphatidylglycerophosphate (dioctadec-11-enoyl, n-C18:1) → Phosphatidylglycerol (dioctadec-11-enoyl, n-C18:1) + hydrogenphosphate in the cytosol. phosphatidylglycerol phosphate phosphatase (n-C18:1) (EC 3.1.3.27), encoded by CGSSP11BS70_RS20395.
- fa4coa,Anteiso-C15:0 CoA Anteisopentadecanoyl-CoA + Glycerol 3-phosphate + proton → 1-anteisopentadecanoyl-sn-glycerol 3-phosphate (12-methyl-tetradecanoyl, anteiso-C15) + Coenzyme A in the cytosol. anteisopentadecanoyl-glycerol-3-phosphate O-acyltransferase (EC 2.3.1.15), encoded by CGSSP11BS70_RS12615 and CGSSP11BS70_RS15175.
- 1-anteisopentadecanoyl-sn-glycerol 3-phosphate (12-methyl-tetradecanoyl, anteiso-C15) + fa4coa,Anteiso-C15:0 CoA Anteisopentadecanoyl-CoA → Coenzyme A + proton + 1,2-dianteisopentadecanoyl-sn-glycerol 3-phosphate (12-methyl-tetradecanoyl, anteiso-C15) in the cytosol. anteisopentadecanoyl-1-acylglycerol-3-phosphate O-acyltransferase (EC 2.3.1.51), encoded by CGSSP11BS70_RS17430.
- CTP + proton + 1,2-dianteisopentadecanoyl-sn-glycerol 3-phosphate (12-methyl-tetradecanoyl, anteiso-C15) → CDP-1,2-dianteisopentadecanoylglycerol (12-methyl-tetradecanoyl, anteiso-C15) + Diphosphate in the cytosol. anteisopentadecanoyl-phosphatidate cytidylyltransferase (EC 2.7.7.41), encoded by CGSSP11BS70_RS13715.
- CDP-1,2-dianteisopentadecanoylglycerol (12-methyl-tetradecanoyl, anteiso-C15) + Glycerol 3-phosphate → CMP + proton + Phosphatidylglycerophosphate (12-methyl-tetradecanoyl, anteiso-C15) in the cytosol. anteisopentadecanoyl-CDPdiacylglycerolsn-glycerol-3-phosphate 3-phosphatidyltransferase (EC 2.7.8.5), encoded by CGSSP11BS70_RS18625.
- Water + Phosphatidylglycerophosphate (12-methyl-tetradecanoyl, anteiso-C15) → Phosphatidylglycerol (12-methyl-tetradecanoyl, anteiso-C15) + hydrogenphosphate in the cytosol. anteisopentadecanoyl-Phosphatidylglycerophosphate phosphohydrolase (EC 3.1.3.27), encoded by CGSSP11BS70_RS20395.
- fa12coa,Anteiso-C17:0 CoA Anteisoheptadecanoyl-CoA + Glycerol 3-phosphate → 1-anteisoheptadecanoyl-sn-glycerol 3-phosphate (14-methyl-hexadecanoyl, anteiso-C17) + Coenzyme A in the cytosol. anteisoheptadecanoyl-glycerol-3-phosphate O-acyltransferase (EC 2.3.1.15), encoded by CGSSP11BS70_RS15175 and CGSSP11BS70_RS12615.
- 1-anteisoheptadecanoyl-sn-glycerol 3-phosphate (14-methyl-hexadecanoyl, anteiso-C17) + fa12coa,Anteiso-C17:0 CoA Anteisoheptadecanoyl-CoA → Coenzyme A + 1,2-dianteisoheptadecanoyl-sn-glycerol 3-phosphate (14-methyl-hexadecanoyl, anteiso-C17) in the cytosol. anteisoheptadecanoyl-1-acylglycerol-3-phosphate O-acyltransferase (EC 2.3.1.51), encoded by CGSSP11BS70_RS17430.
- CTP + proton + 1,2-dianteisoheptadecanoyl-sn-glycerol 3-phosphate (14-methyl-hexadecanoyl, anteiso-C17) → CDP-1,2-dianteisoheptadecanoylglycerol (14-methyl-hexadecanoyl, anteiso-C17) + Diphosphate in the cytosol. anteisoheptadecanoyl-phosphatidate cytidylyltransferase (EC 2.7.7.41), encoded by CGSSP11BS70_RS13715.
- CDP-1,2-dianteisoheptadecanoylglycerol (14-methyl-hexadecanoyl, anteiso-C17) + Glycerol 3-phosphate → CMP + proton + Phosphatidylglycerophosphate (14-methyl-hexadecanoyl, anteiso-C17) in the cytosol. anteisoheptadecanoyl-CDPdiacylglycerolsn-glycerol-3-phosphate 3-phosphatidyltransferase (EC 2.7.8.5), encoded by CGSSP11BS70_RS18625.
- Water + Phosphatidylglycerophosphate (14-methyl-hexadecanoyl, anteiso-C17) → Phosphatidylglycerol (14-methyl-hexadecanoyl, anteiso-C17) + hydrogenphosphate in the cytosol. anteisoheptadecanoyl-Phosphatidylglycerophosphate phosphohydrolase (EC 3.1.3.27), encoded by CGSSP11BS70_RS20395.
- CDP-1,2-dianteisoheptadecanoylglycerol (14-methyl-hexadecanoyl, anteiso-C17) + L-serine → CMP + proton + Phosphatidylserine (14-methyl-hexadecanoyl, anteiso-C17) in the cytosol. anteisoheptadecanoyl-CDPdiacylglycerol-serine O-phosphatidyltransferase (EC 2.7.8.8), no gene assigned.
- proton + Phosphatidylserine (14-methyl-hexadecanoyl, anteiso-C17) → Carbon dioxide + Phosphatidylethanolamine (14-methyl-hexadecanoyl, anteiso-C17) in the cytosol. anteisoheptadecanoyl-phosphatidylserine decarboxylase (EC 4.1.1.65), no gene assigned.
- Water + 1,2-dianteisoheptadecanoyl-sn-glycerol 3-phosphate (14-methyl-hexadecanoyl, anteiso-C17) → 1,2-Dianteisoheptadecanoyl-sn-glycerol + hydrogenphosphate in the cytosol. anteisoheptadecanoyl-phosphatidic acid phosphatase (EC 3.1.3.4), no gene assigned.
- 1,2-Dianteisoheptadecanoyl-sn-glycerol + UDPglucose ⇌ proton + Monoglucosyl-1,2 dianteisoheptadecanoylglycerol + UDP in the cytosol. anteisoheptadecanoyl-UDP-glucosyltransferase (monoglucosyl), no gene assigned.
- Monoglucosyl-1,2 dianteisoheptadecanoylglycerol + UDPglucose ⇌ Diglucosyl-1,2 dianteisoheptadecanoylglycerol + proton + UDP in the cytosol. anteisoheptadecanoyl-UDP-glucosyltransferase (diglucosyl), no gene assigned.
- 1,2-Dianteisoheptadecanoyl-sn-glycerol + ATP → ADP + proton + 1,2-dianteisoheptadecanoyl-sn-glycerol 3-phosphate (14-methyl-hexadecanoyl, anteiso-C17) in the cytosol. anteisoheptadecanoyl-Diacylglycerol kinase (EC 2.7.1.107), encoded by CGSSP11BS70_RS21090.
- Glycerol 3-phosphate + proton + fa1coa,Iso-C14:0 CoA Isotetradecanoyl-CoA → 1-isotetradecanoyl-sn-glycerol 3-phosphate (12-methyl-tridecanoyl, iso-C14) + Coenzyme A in the cytosol. isotetradecanoyl-glycerol-3-phosphate O-acyltransferase (EC 2.3.1.15), encoded by CGSSP11BS70_RS15175 and CGSSP11BS70_RS12615.
- 1-isotetradecanoyl-sn-glycerol 3-phosphate (12-methyl-tridecanoyl, iso-C14) + fa1coa,Iso-C14:0 CoA Isotetradecanoyl-CoA → Coenzyme A + proton + 1,2-diisotetradecanoyl-sn-glycerol 3-phosphate (12-methyl-tridecanoyl, iso-C14) in the cytosol. isotetradecanoyl-1-acylglycerol-3-phosphate O-acyltransferase (EC 2.3.1.51), encoded by CGSSP11BS70_RS17430.
- CTP + proton + 1,2-diisotetradecanoyl-sn-glycerol 3-phosphate (12-methyl-tridecanoyl, iso-C14) → CDP-1,2-diisotetradecanoylglycerol (12-methyl-tridecanoyl, iso-C14) + Diphosphate in the cytosol. isotetradecanoyl-phosphatidate cytidylyltransferase (EC 2.7.7.41), encoded by CGSSP11BS70_RS13715.
- CDP-1,2-diisotetradecanoylglycerol (12-methyl-tridecanoyl, iso-C14) + Glycerol 3-phosphate → CMP + proton + Phosphatidylglycerophosphate (12-methyltridecanoyl, iso-C14) in the cytosol. isotetradecanoyl-CDPdiacylglycerolsn-glycerol-3-phosphate 3-phosphatidyltransferase (EC 2.7.8.5), encoded by CGSSP11BS70_RS18625.
- Water + Phosphatidylglycerophosphate (12-methyltridecanoyl, iso-C14) → Phosphatidylglycerol (12-methyltridecanoyl, iso-C14) + hydrogenphosphate in the cytosol. isotetradecanoyl-Phosphatidylglycerophosphate phosphohydrolase (EC 3.1.3.27), encoded by CGSSP11BS70_RS20395.
- Glycerol 3-phosphate + proton + fa3coa,Iso-C15:0 CoA Isopentadecanoyl-CoA → 1-isopentadecanoyl-sn-glycerol 3-phosphate (13-methyl-tetradecanoyl, iso-C15) + Coenzyme A in the cytosol. isopentadecanoyl-glycerol-3-phosphate O-acyltransferase (EC 2.3.1.15), encoded by CGSSP11BS70_RS12615 and CGSSP11BS70_RS15175.
- 1-isopentadecanoyl-sn-glycerol 3-phosphate (13-methyl-tetradecanoyl, iso-C15) + fa3coa,Iso-C15:0 CoA Isopentadecanoyl-CoA → Coenzyme A + proton + 1,2-diisopentadecanoyl-sn-glycerol 3-phosphate (13-methyl-tetradecanoyl, iso-C15) in the cytosol. isopentadecanoyl-1-acylglycerol-3-phosphate O-acyltransferase (EC 2.3.1.51), encoded by CGSSP11BS70_RS17430.
- CTP + proton + 1,2-diisopentadecanoyl-sn-glycerol 3-phosphate (13-methyl-tetradecanoyl, iso-C15) → CDP-1,2-diisopentadecanoylglycerol (13-methyl-tetradecanoyl, iso-C15) + Diphosphate in the cytosol. isopentadecanoyl-phosphatidate cytidylyltransferase (EC 2.7.7.41), encoded by CGSSP11BS70_RS13715.
- CDP-1,2-diisopentadecanoylglycerol (13-methyl-tetradecanoyl, iso-C15) + Glycerol 3-phosphate → CMP + proton + Phosphatidylglycerophosphate (13-methyltetradecanoyl, iso-C15) in the cytosol. isopentadecanoyl-CDPdiacylglycerolsn-glycerol-3-phosphate 3-phosphatidyltransferase (EC 2.7.8.5), encoded by CGSSP11BS70_RS18625.
- Water + Phosphatidylglycerophosphate (13-methyltetradecanoyl, iso-C15) → Phosphatidylglycerol (13-methyltetradecanoyl, iso-C15) + hydrogenphosphate in the cytosol. isopentadecanoyl-Phosphatidylglycerophosphate phosphohydrolase (EC 3.1.3.27), encoded by CGSSP11BS70_RS20395.
- Glycerol 3-phosphate + proton + fa6coa,Iso-C16:0 CoA Isohexadecanoyl-CoA → 1-isohexadecanoyl-sn-glycerol 3-phosphate (14-methyl-pentadecanoyl, iso-C16) + Coenzyme A in the cytosol. isohexadecanoyl-glycerol-3-phosphate O-acyltransferase (EC 2.3.1.15), encoded by CGSSP11BS70_RS15175 and CGSSP11BS70_RS12615.
- 1-isohexadecanoyl-sn-glycerol 3-phosphate (14-methyl-pentadecanoyl, iso-C16) + fa6coa,Iso-C16:0 CoA Isohexadecanoyl-CoA → Coenzyme A + proton + 1,2-diisohexadecanoyl-sn-glycerol 3-phosphate (14-methyl-pentadecanoyl, iso-C16) in the cytosol. isohexadecanoyl-1-acylglycerol-3-phosphate O-acyltransferase (EC 2.3.1.51), encoded by CGSSP11BS70_RS17430.
- CTP + proton + 1,2-diisohexadecanoyl-sn-glycerol 3-phosphate (14-methyl-pentadecanoyl, iso-C16) → CDP-1,2-diisohexadecanoylglycerol (14-methyl-pentadecanoyl, iso-C16) + Diphosphate in the cytosol. isohexadecanoyl-phosphatidate cytidylyltransferase (EC 2.7.7.41), encoded by CGSSP11BS70_RS13715.
- CDP-1,2-diisohexadecanoylglycerol (14-methyl-pentadecanoyl, iso-C16) + Glycerol 3-phosphate → CMP + proton + Phosphatidylglycerophosphate (14-methylpentadecanoyl, iso-C16) in the cytosol. isohexadecanoyl-CDPdiacylglycerolsn-glycerol-3-phosphate 3-phosphatidyltransferase (EC 2.7.8.5), encoded by CGSSP11BS70_RS18625.
- Water + Phosphatidylglycerophosphate (14-methylpentadecanoyl, iso-C16) → Phosphatidylglycerol (14-methylpentadecanoyl, iso-C16) + hydrogenphosphate in the cytosol. isohexadecanoyl-Phosphatidylglycerophosphate phosphohydrolase (EC 3.1.3.27), encoded by CGSSP11BS70_RS20395.
- Glycerol 3-phosphate + fa11coa, Iso-C17:0 CoA Isoheptadecanoyl-CoA → 1-isoheptadecanoyl-sn-glycerol 3-phosphate (15-methyl-hexadecanoyl, iso-C17) + Coenzyme A in the cytosol. isoheptadecanoyl-glycerol-3-phosphate O-acyltransferase (EC 2.3.1.15), encoded by CGSSP11BS70_RS15175 and CGSSP11BS70_RS12615.
- 1-isoheptadecanoyl-sn-glycerol 3-phosphate (15-methyl-hexadecanoyl, iso-C17) + fa11coa, Iso-C17:0 CoA Isoheptadecanoyl-CoA → Coenzyme A + 1,2-diisoheptadecanoyl-sn-glycerol 3-phosphate (15-methyl-hexadecanoyl, iso-C17) in the cytosol. isoheptadecanoyl-1-acylglycerol-3-phosphate O-acyltransferase (EC 2.3.1.51), encoded by CGSSP11BS70_RS17430.
- CTP + proton + 1,2-diisoheptadecanoyl-sn-glycerol 3-phosphate (15-methyl-hexadecanoyl, iso-C17) → CDP-1,2-diisoheptadecanoylglycerol (15-methyl-hexadecanoyl, iso-C17) + Diphosphate in the cytosol. isoheptadecanoyl-phosphatidate cytidylyltransferase (EC 2.7.7.41), encoded by CGSSP11BS70_RS13715.
- CDP-1,2-diisoheptadecanoylglycerol (15-methyl-hexadecanoyl, iso-C17) + Glycerol 3-phosphate → CMP + proton + Phosphatidylglycerophosphate (15-methyl-hexadecanoyl, iso-C17) in the cytosol. isoheptadecanoyl-CDPdiacylglycerolsn-glycerol-3-phosphate 3-phosphatidyltransferase (EC 2.7.8.5), encoded by CGSSP11BS70_RS18625.
- Water + Phosphatidylglycerophosphate (15-methyl-hexadecanoyl, iso-C17) → Phosphatidylglycerol (15-methyl-hexadecanoyl, iso-C17) + hydrogenphosphate in the cytosol. isoheptadecanoyl-Phosphatidylglycerophosphate phosphohydrolase (EC 3.1.3.27), encoded by CGSSP11BS70_RS20395.
- CDP-1,2-diisoheptadecanoylglycerol (15-methyl-hexadecanoyl, iso-C17) + L-serine → CMP + proton + Phosphatidylserine (15-methyl-hexadecanoyl, iso-C17) in the cytosol. isoheptadecanoyl-CDPdiacylglycerol-serine O-phosphatidyltransferase (EC 2.7.8.8), no gene assigned.
- proton + Phosphatidylserine (15-methyl-hexadecanoyl, iso-C17) → Carbon dioxide + Phosphatidylethanolamine (15-methyl-hexadecanoyl, iso-C17) in the cytosol. isoheptadecanoyl-phosphatidylserine decarboxylase (EC 4.1.1.65), no gene assigned.
- Water + 1,2-diisoheptadecanoyl-sn-glycerol 3-phosphate (15-methyl-hexadecanoyl, iso-C17) → 1,2-Diisoheptadecanoyl-sn-glycerol + hydrogenphosphate in the cytosol. isoheptadecanoyl-phosphatidic acid phosphatase (EC 3.1.3.4), no gene assigned.
- 1,2-Diisoheptadecanoyl-sn-glycerol + ATP → ADP + proton + 1,2-diisoheptadecanoyl-sn-glycerol 3-phosphate (15-methyl-hexadecanoyl, iso-C17) in the cytosol. isoheptadecanoyl-Diacylglycerol kinase (EC 2.7.1.107), encoded by CGSSP11BS70_RS21090.
- CTP + Glycerol 3-phosphate + proton → CDPglycerol + Diphosphate in the cytosol. glycerol-3-phosphate cytidylyltransferase (EC 2.7.7.39), encoded by CGSSP11BS70_RS14105.
- Glycerol 3-phosphate + Nicotinamide adenine dinucleotide ⇌ Dihydroxyacetone phosphate + proton + Nicotinamide adenine dinucleotide - reduced in the cytosol. Glycerol-3-Phosphate Dehydrogenase (NAD) (EC 1.1.1.94), encoded by CGSSP11BS70_RS19250.
- Glycerol 3-phosphate + Nicotinamide adenine dinucleotide phosphate → Dihydroxyacetone phosphate + proton + Nicotinamide adenine dinucleotide phosphate - reduced in the cytosol. glycerol-3-phosphate dehydrogenase (NADP) (EC 1.1.1.94), encoded by CGSSP11BS70_RS19250.
- Glycerol 3-phosphate + O2 → Dihydroxyacetone phosphate + Hydrogen peroxide in the cytosol. glycerol 3 phosphate oxidase (EC 1.1.3.21), encoded by CGSSP11BS70_RS18820.
- Acetyl-CoA + Water + 2,3,4,5-Tetrahydrodipicolinate ⇌ N Acetyl L 2 amino 6 oxopimelate + Coenzyme A in the cytosol. apolipoprotein N acyl transferase (EC 2.3.1.-), encoded by 406559.5.26.peg.
- 1,2-Diacyl-sn-glycerol (didodecanoyl, n-C12:0) + ATP → ADP + proton + 1,2-didodecanoyl-sn-glycerol 3-phosphate in the cytosol. diacylglycerol kinase (n-C12:0) (EC 2.7.1.107), encoded by CGSSP11BS70_RS21090.
- 1,2-Diacyl-sn-glycerol (ditetradecanoyl, n-C14:0) + ATP → ADP + proton + 1,2-ditetradecanoyl-sn-glycerol 3-phosphate in the cytosol. diacylglycerol kinase (n-C14:0) (EC 2.7.1.107), encoded by CGSSP11BS70_RS21090.
- 1,2-Diacyl-sn-glycerol (ditetradec-7-enoyl, n-C14:1) + ATP → ADP + proton + 1,2-ditetradec-7-enoyl-sn-glycerol 3-phosphate in the cytosol. diacylglycerol kinase (n-C14:1) (EC 2.7.1.107), encoded by CGSSP11BS70_RS21090.
- 1,2-Diacyl-sn-glycerol (dihexadecanoyl, n-C16:0) + ATP → ADP + proton + 1,2-dihexadecanoyl-sn-glycerol 3-phosphate in the cytosol. diacylglycerol kinase (n-C16:0) (EC 2.7.1.107), encoded by CGSSP11BS70_RS21090.
- 1,2-Diacyl-sn-glycerol (dihexadec-9-enoyl, n-C16:1) + ATP → ADP + proton + 1,2-dihexadec-9-enoyl-sn-glycerol 3-phosphate in the cytosol. diacylglycerol kinase (n-C16:1) (EC 2.7.1.107), encoded by CGSSP11BS70_RS21090.
- 1,2-Diacyl-sn-glycerol (dioctadec-11-enoyl, n-C18:1) + ATP → ADP + proton + 1,2-dioctadec-11-enoyl-sn-glycerol 3-phosphate in the cytosol. diacylglycerol kinase (n-C18:1) (EC 2.7.1.107), encoded by CGSSP11BS70_RS21090.
- sn-Glycero-3-phosphocholine + Water → Choline + Glycerol 3-phosphate + proton in the cytosol. Glycerophosphodiester Phosphodiesterase (Glycerophosphocholine) (EC 3.1.4.2, 3.1.4.46), encoded by CGSSP11BS70_RS20960.
- sn-Glycero-3-phosphoethanolamine + Water → Ethanolamine + Glycerol 3-phosphate + proton in the cytosol. Glycerophosphodiester phosphodiesterase (Glycerophosphoethanolamine) (EC 3.1.4.46), encoded by CGSSP11BS70_RS20960.
- Glycerophosphoglycerol + Water → Glycerol 3-phosphate + Glycerol + proton in the cytosol. Glycerophosphodiester phosphodiesterase (Glycerophosphoglycerol) (EC 3.1.4.46), encoded by CGSSP11BS70_RS20960.
- 1,2-Dianteisopentadecanoyl-sn-glycerol + ATP → ADP + proton + 1,2-dianteisopentadecanoyl-sn-glycerol 3-phosphate (12-methyl-tetradecanoyl, anteiso-C15) in the cytosol. anteisopentadecanoyl-Diacylglycerol kinase (EC 2.7.1.107), encoded by CGSSP11BS70_RS21090.
- 1,2-Diisohexadecanoyl-sn-glycerol + ATP → ADP + proton + 1,2-diisohexadecanoyl-sn-glycerol 3-phosphate (14-methyl-pentadecanoyl, iso-C16) in the cytosol. isohexadecanoyl-Diacylglycerol kinase (EC 2.7.1.107), encoded by CGSSP11BS70_RS21090.
- 1,2-Diisopentadecanoyl-sn-glycerol + ATP → ADP + proton + 1,2-diisopentadecanoyl-sn-glycerol 3-phosphate (13-methyl-tetradecanoyl, iso-C15) in the cytosol. isopentadecanoyl-Diacylglycerol kinase (EC 2.7.1.107), encoded by CGSSP11BS70_RS21090.
- 1,2-Diisotetradecanoyl-sn-glycerol + ATP → ADP + proton + 1,2-diisotetradecanoyl-sn-glycerol 3-phosphate (12-methyl-tridecanoyl, iso-C14) in the cytosol. isotetradecanoyl-Diacylglycerol kinase (EC 2.7.1.107), encoded by CGSSP11BS70_RS21090.

Genes: CGSSP11BS70_RS14340, CGSSP11BS70_RS17430, 406559.5.26.peg, CGSSP11BS70_RS13410, CGSSP11BS70_RS21090, CGSSP11BS70_RS13715, CGSSP11BS70_RS12615, CGSSP11BS70_RS15175, CGSSP11BS70_RS14105, CGSSP11BS70_RS19250, CGSSP11BS70_RS18820, CGSSP11BS70_RS13675, CGSSP11BS70_RS18815, CGSSP11BS70_RS20960, CGSSP11BS70_RS20395, CGSSP11BS70_RS18625

Subsystem: Glycerophospholipid metabolism